Aminoacyl-tRNA biosynthesis in Carnobacterium maltaromaticum LMA28
Subsystem of Path2Models BMID000000142391, a genome-scale metabolic model of Carnobacterium maltaromaticum LMA28. It holds 25 reactions and 26 genes.
The model assigns no subsystems; reactions are grouped by the KEGG pathway of their KEGG reaction, so a group may be only a fragment of its pathway. Arrows are two-way because the pipeline did not curate directions.

1. selenophosphate:L-seryl-tRNASec selenium transferase, EC 2.9.1.1
   H(+) + phosphate + L-selenocysteinyl-tRNA(Sec) <-> selenophosphate + L-seryl-tRNA(Sec)  (intracellular)
   Genes: BN424_3175

2. L-serine:tRNASec ligase (AMP-forming), EC 6.1.1.11
   H(+) + ATP + L-serine + tRNA(Sec) <-> diphosphate(3-) + AMP + L-seryl-tRNA(Sec)  (intracellular)
   Genes: BN424_225

3. L-Isoleucine:tRNA(Ile) ligase (AMP-forming), EC 6.1.1.5
   H(+) + diphosphate(3-) + AMP + L-isoleucyl-tRNA(Ile) <-> L-isoleucine zwitterion + ATP + tRNA(Ile)  (intracellular)
   Genes: BN424_1253

4. L-Asparagine:tRNA(Asn) ligase (AMP-forming), EC 6.1.1.22
   H(+) + diphosphate(3-) + AMP + Asn-tRNA(Asn) <-> L-asparagine zwitterion + ATP + tRNA(Asn)  (intracellular)
   Genes: BN424_1640

5. L-Histidine:tRNA(His) ligase (AMP-forming), EC 6.1.1.21
   H(+) + diphosphate(3-) + AMP + L-histidyl-tRNA(His) <-> L-histidine zwitterion + ATP + tRNA(His)  (intracellular)
   Genes: BN424_1890

6. L-Phenylalanine:tRNA(Ala) ligase (AMP-forming), EC 6.1.1.20
   H(+) + diphosphate(3-) + AMP + L-phenylalanyl-tRNA(Phe) <-> ATP + tRNA(Phe) + L-phenylalanine  (intracellular)
   Genes: BN424_2382 or BN424_2384

7. L-Arginine:tRNA(Arg) ligase (AMP-forming), EC 6.1.1.19
   2 H(+) + diphosphate(3-) + AMP + Arg-tRNA(Arg) <-> ATP + L-argininium(1+) + tRNA(Arg)  (intracellular)
   Genes: BN424_1147

8. L-Cysteine:tRNA(Cys) ligase (AMP-forming), EC 6.1.1.16
   H(+) + ATP + L-cysteine zwitterion + tRNA(Cys) <-> diphosphate(3-) + AMP + L-cysteinyl-tRNA(Cys)  (intracellular)
   Genes: BN424_3688

9. glycine:tRNA(Gly) ligase (AMP-forming), EC 6.1.1.14
   H(+) + diphosphate(3-) + AMP + glycyl-tRNA(Gly) <-> glycine + ATP + tRNA(Gly)  (intracellular)
   Genes: BN424_1847 or BN424_1848

10. L-Aspartate:tRNA(Asp) ligase (AMP-forming), EC 6.1.1.12, 6.1.1.23
   ATP + L-aspartate(1-) + tRNA(Asp) <-> diphosphate(3-) + AMP + L-aspartyl-tRNA(Asn)  (intracellular)
   Genes: BN424_1889

11. Asp-tRNA(Asn):L-glutamine amido-ligase (ADP-forming), EC 6.3.5.6
   H2O + ATP + L-glutamine zwitterion + L-aspartyl-tRNA(Asn) <-> 2 H(+) + ADP + L-glutamate + Asn-tRNA(Asn) + phosphate  (intracellular)
   Genes: BN424_2821 or BN424_2822 or BN424_2823

12. Glu-tRNA(Gln):L-glutamine amido-ligase(ADP-forming), EC 6.3.5.7
   H2O + ATP + L-glutamine zwitterion + L-glutamyl-tRNA(Glu) <-> 2 H(+) + ADP + L-glutamate + Gln-tRNA(Gln) + phosphate  (intracellular)
   Genes: BN424_2821 or BN424_2822 or BN424_2823

13. L-Glutamate:tRNA(Gln) ligase (AMP-forming), EC 6.1.1.24
   H(+) + ATP + tRNA(Gln) + L-glutamate <-> diphosphate(3-) + AMP + L-glutamyl-tRNA(Glu)  (intracellular)
   Genes: BN424_3690

14. L-glutamate:tRNA(Glu) ligase (AMP-forming), EC 6.1.1.17, 6.1.1.24
   ATP + L-glutamate + tRNA(Glu) <-> diphosphate(3-) + AMP + L-glutamyl-tRNA(Glu)  (intracellular)
   Genes: BN424_3690

15. L-Serine:tRNA(Ser) ligase (AMP-forming), EC 6.1.1.11
   H(+) + diphosphate(3-) + AMP + L-seryl-tRNA(Ser) <-> ATP + L-serine + tRNA(Ser)  (intracellular)
   Genes: BN424_225

16. L-Methionine:tRNAMet ligase (AMP-forming), EC 6.1.1.10
   H(+) + diphosphate(3-) + AMP + Met-tRNA(Met) <-> ATP + L-methionine zwitterion + tRNA(Met)  (intracellular)
   Genes: BN424_3412

17. L-Valine:tRNAVal ligase (AMP-forming), EC 6.1.1.9
   H(+) + diphosphate(3-) + AMP + L-valyl-tRNA(Val) <-> L-valine zwitterion + ATP + tRNA(Val)  (intracellular)
   Genes: BN424_1348

18. L-Alanine:tRNA(Ala) ligase (AMP-forming), EC 6.1.1.7
   H(+) + diphosphate(3-) + AMP + Ala-tRNA(Ala) <-> ATP + L-alanine zwitterion + tRNA(Ala)  (intracellular)
   Genes: BN424_1400

19. L-Lysine:tRNALys ligase (AMP-forming), EC 6.1.1.6
   H(+) + ATP + L-lysinium(1+) + MNXM95609 <-> diphosphate(3-) + AMP + L-lysyl-tRNA(Lys)  (intracellular)
   Genes: BN424_490

20. L-Leucine:tRNA(Leu) ligase (AMP-forming), EC 6.1.1.4
   H(+) + diphosphate(3-) + AMP + Leu-tRNA(Leu) <-> L-leucine zwitterion + ATP + tRNA(Leu)  (intracellular)
   Genes: BN424_1113

21. L-Threonine:tRNA(Thr) ligase (AMP-forming), EC 6.1.1.3
   H(+) + diphosphate(3-) + AMP + L-threonyl-tRNA(Thr) <-> L-threonine zwitterion + ATP + tRNA(Thr)  (intracellular)
   Genes: BN424_1191

22. L-Tryptophan -tRNA(Trp) ligase (AMP-forming), EC 6.1.1.2
   H(+) + diphosphate(3-) + AMP + L-tryptophyl-tRNA(Trp) <-> ATP + tRNA(Trp) + L-tryptophan zwitterion  (intracellular)
   Genes: BN424_2531

23. L-Tyrosine:tRNA(Tyr) ligase (AMP-forming), EC 6.1.1.1
   H(+) + diphosphate(3-) + AMP + L-tyrosyl-tRNA(Tyr) <-> ATP + L-tyrosine zwitterion + tRNA(Tyr)  (intracellular)
   Genes: BN424_374

24. L-proline:tRNA(Pro) ligase (AMP-forming), EC 6.1.1.15
   H(+) + diphosphate(3-) + AMP + L-prolyl-tRNA(Pro) <-> L-proline + ATP + tRNA(Pro)  (intracellular)
   Genes: BN424_2024

25. 10-Formyltetrahydrofolate:L-methionyl-tRNA N-formyltransferase, EC 2.1.2.9
   (6S)-5,6,7,8-tetrahydrofolate + N-formylmethionyl-tRNA(fMet) <-> 10-formyltetrahydrofolate(2-) + Met-tRNA(Met)  (intracellular)
   Genes: BN424_1530